One carbon pool by folate in an organism or community that the file does not name
Subsystem of SRR9206099.asm1 (Gibbons-Lab/2021_microbiome_course_data), a genome-scale metabolic model of an organism or community that the file does not name. It holds 3 reactions and 5 genes.
The model file names no subsystems; reactions are grouped by the subsystem or pathway that their identifiers have in BiGG, VMH, KEGG or MetaCyc, so a group may be only a fragment of its pathway.

1. Dihydrofolate reductase (NAD+) (DHFR2i), EC 1.5.1.3
   7,8-Dihydrofolate + H+ + NADH → NAD+ + 5,6,7,8-Tetrahydrofolate  (cytosol)
   Genes: k141_24_159 or k141_24_171

2. Glycine cleavage complex (GCCb), EC 2.1.2.10
   S Aminomethyldihydrolipoylprotein CH6NS2X + 5,6,7,8-Tetrahydrofolate → Dihydrolipolprotein H2S2X + 5,10-Methylenetetrahydrofolate + Ammonium  (cytosol)
   Genes: k141_112_59 or k141_24_38

3. FGFT_1
   N1-(5-Phospho-D-ribosyl)glycinamide + H2O + 5,10-Methenyltetrahydrofolate → N2-Formyl-N1-(5-phospho-D-ribosyl)glycinamide + 2 H+ + 5,6,7,8-Tetrahydrofolate  (cytosol)
   Genes: k141_124_115